Pathway: Fatty acid degradation - Altererythrobacter sp. N1
KEGG pathway altn00071
Organism: Altererythrobacter sp. N1 (Prokaryotes > Bacteria > Alphaproteobacteria > Altererythrobacter)
Derived from the reference map by orthology, which does not show that the pathway is active here.
Only part of this genome's gene assignments is listed here.
Class: Metabolism > Lipid metabolism

## beta-Oxidation (module M00087, complete in this genome)
1. Palmitoyl-CoA => trans-Hexadec-2-enoyl-CoA. Reaction R01279.
2. trans-Hexadec-2-enoyl-CoA <=> (S)-3-Hydroxyhexadecanoyl-CoA. (S)-3-Hydroxyhexadecanoyl-CoA <=> trans-Hexadec-2-enoyl-CoA + H2O (R04738, EC 4.2.1.17). Catalysed by enoyl-CoA hydratase: LBX01_10430.
3. (S)-3-Hydroxyhexadecanoyl-CoA <=> 3-Oxopalmitoyl-CoA. (S)-3-Hydroxyhexadecanoyl-CoA + NAD+ <=> 3-Oxopalmitoyl-CoA + NADH + H+ (R04737, EC 1.1.1.35). Catalysed by 3-hydroxyacyl-CoA dehydrogenase: LBX01_07410.
4. 3-Oxopalmitoyl-CoA <=> Tetradecanoyl-CoA + Acetyl-CoA. Tetradecanoyl-CoA + Acetyl-CoA <=> CoA + 3-Oxopalmitoyl-CoA (R03991, EC 2.3.1.16). Catalysed by acetyl-CoA acyltransferase: LBX01_16245.
5. Tetradecanoyl-CoA => trans-Tetradec-2-enoyl-CoA. Reaction R03990.
6. trans-Tetradec-2-enoyl-CoA <=> (S)-3-Hydroxytetradecanoyl-CoA. (S)-3-Hydroxytetradecanoyl-CoA <=> trans-Tetradec-2-enoyl-CoA + H2O (R04740, EC 4.2.1.17). Catalysed by enoyl-CoA hydratase: LBX01_10430.
7. (S)-3-Hydroxytetradecanoyl-CoA <=> 3-Oxotetradecanoyl-CoA. (S)-3-Hydroxytetradecanoyl-CoA + NAD+ <=> 3-Oxotetradecanoyl-CoA + NADH (R04739, EC 1.1.1.35). Catalysed by 3-hydroxyacyl-CoA dehydrogenase: LBX01_07410.
8. 3-Oxotetradecanoyl-CoA <=> Lauroyl-CoA + Acetyl-CoA. Lauroyl-CoA + Acetyl-CoA <=> CoA + 3-Oxotetradecanoyl-CoA (R03858, EC 2.3.1.16). Catalysed by acetyl-CoA acyltransferase: LBX01_16245.
9. Lauroyl-CoA => 2-trans-Dodecenoyl-CoA. Reaction R03857.
10. 2-trans-Dodecenoyl-CoA <=> (S)-3-Hydroxydodecanoyl-CoA. (S)-3-Hydroxydodecanoyl-CoA <=> 2-trans-Dodecenoyl-CoA + H2O (R04170, EC 4.2.1.17). Catalysed by enoyl-CoA hydratase: LBX01_10430.
11. (S)-3-Hydroxydodecanoyl-CoA <=> 3-Oxododecanoyl-CoA. (S)-3-Hydroxydodecanoyl-CoA + NAD+ <=> 3-Oxododecanoyl-CoA + NADH + H+ (R04741, EC 1.1.1.35). Catalysed by 3-hydroxyacyl-CoA dehydrogenase: LBX01_07410.
12. 3-Oxododecanoyl-CoA <=> Decanoyl-CoA + Acetyl-CoA. Decanoyl-CoA + Acetyl-CoA <=> CoA + 3-Oxododecanoyl-CoA (R04742, EC 2.3.1.16). Catalysed by acetyl-CoA acyltransferase: LBX01_16245.
13. Decanoyl-CoA => trans-Dec-2-enoyl-CoA. Reaction R04754.
14. trans-Dec-2-enoyl-CoA <=> (S)-Hydroxydecanoyl-CoA. (S)-Hydroxydecanoyl-CoA <=> trans-Dec-2-enoyl-CoA + H2O (R04744, EC 4.2.1.17). Catalysed by enoyl-CoA hydratase: LBX01_10430.
15. (S)-Hydroxydecanoyl-CoA <=> 3-Oxodecanoyl-CoA. (S)-Hydroxydecanoyl-CoA + NAD+ <=> 3-Oxodecanoyl-CoA + NADH + H+ (R04743, EC 1.1.1.35). Catalysed by 3-hydroxyacyl-CoA dehydrogenase: LBX01_07410.
16. 3-Oxodecanoyl-CoA <=> Octanoyl-CoA + Acetyl-CoA. Octanoyl-CoA + Acetyl-CoA <=> CoA + 3-Oxodecanoyl-CoA (R03778, EC 2.3.1.16). Catalysed by acetyl-CoA acyltransferase: LBX01_16245.
17. Octanoyl-CoA => trans-Oct-2-enoyl-CoA. Reaction R03777.
18. trans-Oct-2-enoyl-CoA <=> (S)-3-Hydroxyoctanoyl-CoA. (S)-3-Hydroxyoctanoyl-CoA <=> trans-Oct-2-enoyl-CoA + H2O (R04746, EC 4.2.1.17). Catalysed by enoyl-CoA hydratase: LBX01_10430.
19. (S)-3-Hydroxyoctanoyl-CoA <=> 3-Oxooctanoyl-CoA. (S)-3-Hydroxyoctanoyl-CoA + NAD+ <=> 3-Oxooctanoyl-CoA + NADH + H+ (R04745, EC 1.1.1.35). Catalysed by 3-hydroxyacyl-CoA dehydrogenase: LBX01_07410.
20. 3-Oxooctanoyl-CoA <=> Hexanoyl-CoA + Acetyl-CoA. Hexanoyl-CoA + Acetyl-CoA <=> CoA + 3-Oxooctanoyl-CoA (R04747, EC 2.3.1.16). Catalysed by acetyl-CoA acyltransferase: LBX01_16245.
21. Hexanoyl-CoA => trans-Hex-2-enoyl-CoA. Reaction R04751.
22. trans-Hex-2-enoyl-CoA <=> (S)-Hydroxyhexanoyl-CoA. (S)-Hydroxyhexanoyl-CoA <=> trans-Hex-2-enoyl-CoA + H2O (R04749, EC 4.2.1.17). Catalysed by enoyl-CoA hydratase: LBX01_10430.
23. (S)-Hydroxyhexanoyl-CoA <=> 3-Oxohexanoyl-CoA. (S)-Hydroxyhexanoyl-CoA + NAD+ <=> 3-Oxohexanoyl-CoA + NADH + H+ (R04748, EC 1.1.1.35). Catalysed by 3-hydroxyacyl-CoA dehydrogenase: LBX01_07410.
24. 3-Oxohexanoyl-CoA <=> Butanoyl-CoA + Acetyl-CoA. Acetyl-CoA + Butanoyl-CoA <=> CoA + 3-Oxohexanoyl-CoA (R01177, EC 2.3.1.16, 2.3.1.9). Catalysed by acetyl-CoA C-acetyltransferase: LBX01_06415; acetyl-CoA acyltransferase: LBX01_16245.
25. Butanoyl-CoA => Crotonoyl-CoA. Reaction R01175.
26. Crotonoyl-CoA <=> (S)-3-Hydroxybutanoyl-CoA. (S)-3-Hydroxybutanoyl-CoA <=> Crotonoyl-CoA + H2O (R03026, EC 4.2.1.17). Catalysed by enoyl-CoA hydratase: LBX01_10430.
27. (S)-3-Hydroxybutanoyl-CoA <=> Acetoacetyl-CoA. (S)-3-Hydroxybutanoyl-CoA + NAD+ <=> Acetoacetyl-CoA + NADH + H+ (R01975, EC 1.1.1.35). Catalysed by 3-hydroxyacyl-CoA dehydrogenase: LBX01_07410.
28. Acetoacetyl-CoA <=> Acetyl-CoA. 2 Acetyl-CoA <=> CoA + Acetoacetyl-CoA (R00238, EC 2.3.1.16, 2.3.1.9). Catalysed by acetyl-CoA C-acetyltransferase: LBX01_06415; acetyl-CoA acyltransferase: LBX01_16245.

## Further reactions
- Hexadecanoic acid <=> Palmitoyl-CoA. ATP + Hexadecanoic acid + CoA <=> AMP + Palmitoyl-CoA + Diphosphate (R01280, EC 6.2.1.3). Catalysed by long-chain-fatty-acid---CoA ligase: LBX01_06780.
- Primary alcohol <=> Aldehyde. Primary alcohol + NAD+ <=> Aldehyde + NADH + H+ (R00623, EC 1.1.1.1). Catalysed by alcohol dehydrogenase, propanol-preferring: adhP (LBX01_07030).
- Aldehyde <=> Fatty acid. Aldehyde + NAD+ + H2O <=> Fatty acid + NADH + H+ (R00631, EC 1.2.1.3). Catalysed by aldehyde dehydrogenase (NAD+): LBX01_06660.

## Modules complete in this genome
- beta-Oxidation, acyl-CoA synthesis (M00086)
- beta-Oxidation (M00087)
